One subsystem of AGORA2 Klebsiella pneumoniae subsp pneumoniae ST258 K28BO, a genome-scale metabolic model of Klebsiella pneumoniae subsp pneumoniae ST258 K28BO, version 2.01: 27 reactions and 42 genes.
Reactions are grouped by the subsystem they have in other AGORA2 strains.

- chorismate + L-glutamine -> 4-amino-4-deoxychorismate + L-glutamate in the cytoplasm. 4-amino-4-deoxychorismate synthase (EC 2.6.1.85), encoded by BN427_RS23660 or BN427_RS07770 or BN427_RS02670.
- 4-amino-4-deoxychorismate -> 4-Aminobenzoate + H+ + Pyruvate in the cytoplasm. 4-aminobenzoate synthase (EC 4.1.3.38), encoded by WP_002900669.1 or BN427_RS04430.
- 2-Amino-4-hydroxy-6-hydroxymethyl-7,8-dihydropteridine + 4-Aminobenzoate -> Dihydropteroate + H2O in the cytoplasm. dihydropteroate synthase (EC 2.5.1.15), encoded by WP_002918371.1 or BN427_RS00565 or WP_002898157.1.
- ATP + Dihydropteroate + L-glutamate -> ADP + 7,8-Dihydrofolate + H+ + phosphate in the cytoplasm. dihydrofolate synthase (EC 6.3.2.12), encoded by BN427_RS11845 and BN427_RS11845.
- 7,8-Dihydrofolate + NADP+ <-> Folate + NADPH in the cytoplasm. dihydrofolate reductase (EC 1.5.1.3), encoded by BN427_RS18860 or WP_002894255.1 or BN427_RS10850 or BN427_RS26415 or WP_002888320.1.
- 7,8-Dihydrofolate + H+ + NADPH <-> NADP+ + 5,6,7,8-Tetrahydrofolate in the cytoplasm. Dihydrofolate Reductase (EC 1.5.1.3), encoded by BN427_RS18860 or WP_002888320.1 or BN427_RS26415 or WP_002894255.1 or BN427_RS10850.
- 5-formyltetrahydrofolate(2-) + L-glutamate <-> H+ + N-Formyl-L-glutamate + 5,6,7,8-Tetrahydrofolate in the cytoplasm. 5-Formyltetrahydrofolate:L-glutamate N-formiminotransferase, encoded by WP_002919147.1 or BN427_RS23925.
- ATP + L-glutamate + 5,6,7,8-Tetrahydrofolate -> ADP + H+ + phosphate + Tetrahydrofolyl-[Glu](2) in the cytoplasm. TetrahydrofolateL-glutamate gamma-ligase (ADP-forming) (EC 6.3.2.17), encoded by BN427_RS11845 and BN427_RS11845.
- 5-Formiminotetrahydrofolate + L-glutamate <-> N-Formimidoyl-L-glutamate + H+ + 5,6,7,8-Tetrahydrofolate in the cytoplasm. Glutamate formiminotransferase (EC 2.1.2.5) @ Glutamate formyltransferase, encoded by WP_002919147.1 or BN427_RS23925.
- Glycine + NAD+ + 5,6,7,8-Tetrahydrofolate -> CO2 + 5,10-Methylenetetrahydrofolate + NADH + Ammonium in the cytoplasm. Glycine Cleavage System (EC 2.1.2.10), encoded by WP_002909092.1 or BN427_RS11290 or WP_004152007.1.
- 5-Methyltetrahydrofolate + NADP+ <-> 2 H+ + 5,10-Methylenetetrahydrofolate + NADPH in the cytoplasm. methylenetetrahydrofolate reductase NADPH2 (EC 1.5.1.20), encoded by BN427_RS06995 or WP_002882952.1.
- 5,10-Methylenetetrahydrofolate + NADP+ <-> 5,10-Methenyltetrahydrofolate + NADPH in the cytoplasm. Methylenetetrahydrofolate Dehydrogenase (NADP) (EC 1.5.1.5), encoded by BN427_RS17170 and BN427_RS17170.
- 5-formyltetrahydrofolate(2-) + H+ <-> H2O + 5,10-Methenyltetrahydrofolate in the cytoplasm. aminomethyltransferase, encoded by BN427_RS11290 or WP_004152007.1.
- H2O + 5,10-Methenyltetrahydrofolate <-> 10-Formyltetrahydrofolate + H+ in the cytoplasm. Methenyltetrahydrofolate Cyclohydrolase (EC 3.5.4.9), encoded by BN427_RS17170 and BN427_RS17170.
- 10-Formyltetrahydrofolate + ATP + 4 L-glutamate -> 10-formyltetrahydrofolate-[Glu](5) + ADP + 3 H2O + H+ + phosphate in the cytoplasm. Folylpolyglutamate Synthetase (10Fthf) (EC 6.3.2.17), encoded by BN427_RS11845 and BN427_RS11845.
- 10-Formyltetrahydrofolate + H2O -> Formate + H+ + 5,6,7,8-Tetrahydrofolate in the cytoplasm. formyltetrahydrofolate deformylase (EC 3.5.1.10), encoded by BN427_RS10200 or WP_004151854.1.
- N2-Formyl-N1-(5-phospho-D-ribosyl)glycinamide + 2 H+ + 5,6,7,8-Tetrahydrofolate <-> N1-(5-Phospho-D-ribosyl)glycinamide + H2O + 5,10-Methenyltetrahydrofolate in the cytoplasm. rxn03005, encoded by WP_004152007.1 or BN427_RS11290.
- 2-Amino-4-hydroxy-6-hydroxymethyl-7,8-dihydropteridine diphosphate + 4-Aminobenzoate -> Dihydropteroate + Diphosphate in the cytoplasm. dihydropteroate synthase (EC 2.5.1.15), encoded by WP_002918371.1 or BN427_RS00565 or WP_002898157.1.
- 7,8-dihydroneopterin 3-triphosphate(4-) + 3 H2O -> Dihydroneopterin + 2 H+ + 3 phosphate in the cytoplasm. alkaline phosphatase (Dihydroneopterin) (EC 3.1.3.1), encoded by WP_004232385.1 or BN427_RS17995 or WP_002904854.1 or WP_002904861.1 or WP_002902516.1.
- Dihydroneopterin -> 2-Amino-4-hydroxy-6-hydroxymethyl-7,8-dihydropteridine + glycolaldehyde in the cytoplasm. dihydroneopterin aldolase (EC 4.1.2.25), encoded by BN427_RS14735.
- 2-Amino-4-hydroxy-6-hydroxymethyl-7,8-dihydropteridine + ATP -> 2-Amino-4-hydroxy-6-hydroxymethyl-7,8-dihydropteridine diphosphate + AMP + H+ in the cytoplasm. 2-amino-4-hydroxy-6-hydroxymethyldihydropteridine diphosphokinase (EC 2.7.6.3), encoded by BN427_RS00940 or WP_004151947.1.
- meso-2,6-Diaminoheptanedioate + H2O + NADP+ <-> H+ + L-2-Amino-6-oxopimelate + NADPH + Ammonium in the cytoplasm. Meso-diaminopimelate D-dehydrogenase (EC 1.4.1.16), encoded by WP_002901393.1 or WP_032459271.1.
- 5-formyltetrahydrofolate(2-) + ATP -> ADP + 5,10-Methenyltetrahydrofolate + phosphate in the cytoplasm. 5-Formethyltetrahydrofolate Cyclo-Ligase (EC 6.3.3.2), encoded by WP_002916490.1 or BN427_RS20325 or BN427_RS20990 or WP_002905758.1 or WP_002905503.1.
- GTP + H2O -> Formamidopyrimidine nucleoside triphosphate in the cytoplasm. GTP 7, 8-8, 9-Dihydrolase (EC 3.5.4.16), encoded by BN427_RS12400 or BN427_RS12740 or WP_002912741.1.
- Formamidopyrimidine nucleoside triphosphate + H2O -> 2,5-Diaminopyrimidine nucleoside triphosphate + Formate + H+ in the cytoplasm. Formamidopyrimidine Nucleoside Triphosphate 7, 8-8, 9-Dihydrolase (EC 3.5.4.16), encoded by BN427_RS12400 or BN427_RS12740 or WP_002912741.1.
- 2,5-Diaminopyrimidine nucleoside triphosphate -> 2,5-Diamino-6-(5-triphosphoryl-3,4-trihydroxy-2-oxopentyl)- amino-4-oxopyrimidine in the cytoplasm. GTP 7, 8-8, 9-Dihydrolase (EC 3.5.4.16), encoded by BN427_RS12400 or BN427_RS12740 or WP_002912741.1.
- 7,8-dihydroneopterin 3-triphosphate(4-) + H2O -> 2,5-Diamino-6-(5-triphosphoryl-3,4-trihydroxy-2-oxopentyl)- amino-4-oxopyrimidine in the cytoplasm. 2-Amino-4-Hydroxy-6- (Erythro-1, 2, 3-Trihydroxypropyl) Dihydropteridine Triphosphate 7, 8-8, 9-Dihydrolase (EC 3.5.4.16), encoded by BN427_RS12400 or WP_002912741.1 or BN427_RS12740.

Subsystem: Folate metabolism